AGORA2 Clostridium sporogenes ATCC 15579: Beta-alanine metabolism
Organism: Clostridium sporogenes ATCC 15579
3 reactions and 2 genes.

1. Aminobutyraldehyde Dehydrogenase (ABUTD), EC 1.2.1.-, 1.2.1.19, 1.2.1.3
   4-Aminobutanal + H2O + NAD+ → 4-Aminobutanoate + 2 H+ + NADH  (cytosol)
   Genes: 6666666.58973.peg.1760

2. 4-Aminobutyraldehyde:nad[c]+ oxidoreductase (ABUTR), EC 1.2.1.3
   4-Aminobutanal + H2O + NADP+ ⇌ 4-Aminobutanoate + 2 H+ + NADPH  (cytosol)
   Genes: 6666666.58973.peg.1760

3. Aspartate 1-Decarboxylase (ASP1DC), EC 4.1.1.11, 4.1.1.15
   L-aspartate + H+ → beta-alanine + CO2  (cytosol)
   Genes: 471871.7.3041.peg

Genes: 6666666.58973.peg.1760, 471871.7.3041.peg